# Cardiolipin Biosynthesis CL(14:0/15:0/i-18:0/20:0) (PW201299)

Organism: Homo sapiens
Category: Metabolic

## Description
Cardiolipin (CL) is an important component of the inner mitochondrial membrane where it constitutes about 20% of the total lipid composition. It is essential for the optimal function of numerous enzymes that are involved in mitochondrial energy metabolism (Wikipedia). Cardiolipin biosynthesis occurs mainly in the mitochondria, but there also exists an alternative synthesis route for CDP-diacylglycerol that takes place in the endoplasmic reticulum. This second route may supplement this pathway. All membrane-localized enzymes are coloured dark green in the image. First, dihydroxyacetone phosphate (or glycerone phosphate) from glycolysis is used by the cytosolic enzyme glycerol-3-phosphate dehydrogenase [NAD(+)] to synthesize sn-glycerol 3-phosphate. Second, the mitochondrial outer membrane enzyme glycerol-3-phosphate acyltransferase esterifies an acyl-group to the sn-1 position of sn-glycerol 3-phosphate to form 1-acyl-sn-glycerol 3-phosphate (lysophosphatidic acid or LPA). Third, the enzyme 1-acyl-sn-glycerol-3-phosphate acyltransferase converts LPA into phosphatidic acid (PA or 1,2-diacyl-sn-glycerol 3-phosphate) by esterifying an acyl-group to the sn-2 position of the glycerol backbone. PA is then transferred to the inner mitochondrial membrane to continue cardiolipin synthesis. Fourth, magnesium-dependent phosphatidate cytidylyltransferase catalyzes the conversion of PA into CDP-diacylglycerol. Fifth, CDP-diacylglycerol--glycerol-3-phosphate 3-phosphatidyltransferase synthesizes phosphatidylglycerophosphate (PGP). Sixth, phosphatidylglycerophosphatase and protein-tyrosine phosphatase dephosphorylates PGP to form phosphatidylglycerol (PG). Last, cardiolipin synthase catalyzes the synthesis of cardiolipin by transferring a phosphatidyl group from a second CDP-diacylglycerol to PG. It requires a divalent metal cation cofactor.

## References
PMID 16678169, PMID 21173190, PMID 22409430, PMID 18238778